Pathway: Metabolic pathways - Mycobacteroides saopaulense (part 2 of 8)
KEGG pathway msao01100
Organism: Mycobacteroides saopaulense (Prokaryotes > Bacteria > Actinomycetota > Mycobacteroides)
Genes are placed on KEGG's reference pathway by orthology. The organism may not use every step.

## De novo purine biosynthesis, PRPP + glutamine => IMP (module M00048, complete in this genome)
1) 5-Phospho-alpha-D-ribose 1-diphosphate + L-Glutamine <=> 5-Phosphoribosylamine. 5-Phosphoribosylamine + Diphosphate + L-Glutamate <=> L-Glutamine + 5-Phospho-alpha-D-ribose 1-diphosphate + H2O (R01072, EC 2.4.2.14). Catalysed by amidophosphoribosyltransferase: MYCSP_03115.
2) 5-Phosphoribosylamine <=> 5'-Phosphoribosylglycinamide. ATP + 5-Phosphoribosylamine + Glycine <=> ADP + Orthophosphate + 5'-Phosphoribosylglycinamide (R04144, EC 6.3.4.13). Catalysed by phosphoribosylamine---glycine ligase: MYCSP_02960.
3) 5'-Phosphoribosylglycinamide <=> 5'-Phosphoribosyl-N-formylglycinamide. 10-Formyltetrahydrofolate + 5'-Phosphoribosylglycinamide <=> Tetrahydrofolate + 5'-Phosphoribosyl-N-formylglycinamide (R04325, EC 2.1.2.2). Catalysed by phosphoribosylglycinamide formyltransferase 1: MYCSP_04610. Alternatively: Formate + ATP + 5'-Phosphoribosylglycinamide <=> ADP + Orthophosphate + 5'-Phosphoribosyl-N-formylglycinamide (R06974, EC 6.3.1.21). Catalysed by phosphoribosylglycinamide formyltransferase 2: MYCSP_05250, MYCSP_19915.
4) 5'-Phosphoribosyl-N-formylglycinamide <=> 2-(Formamido)-N1-(5'-phosphoribosyl)acetamidine. ATP + 5'-Phosphoribosyl-N-formylglycinamide + L-Glutamine + H2O <=> ADP + Orthophosphate + 2-(Formamido)-N1-(5'-phosphoribosyl)acetamidine + L-Glutamate (R04463, EC 6.3.5.3). Catalysed by phosphoribosylformylglycinamidine synthase subunit PurS: MYCSP_03040; phosphoribosylformylglycinamidine synthase subunit PurQ / glutaminase: MYCSP_03045; phosphoribosylformylglycinamidine synthase subunit PurL: MYCSP_03085.
5) 2-(Formamido)-N1-(5'-phosphoribosyl)acetamidine <=> Aminoimidazole ribotide. ATP + 2-(Formamido)-N1-(5'-phosphoribosyl)acetamidine <=> ADP + Orthophosphate + Aminoimidazole ribotide (R04208, EC 6.3.3.1). Catalysed by phosphoribosylformylglycinamidine cyclo-ligase: MYCSP_03190.
6) Aminoimidazole ribotide <=> 5-Carboxyamino-1-(5-phospho-D-ribosyl)imidazole. ATP + Aminoimidazole ribotide + HCO3- <=> ADP + Orthophosphate + 5-Carboxyamino-1-(5-phospho-D-ribosyl)imidazole (R07404, EC 6.3.4.18). Catalysed by 5-(carboxyamino)imidazole ribonucleotide synthase: MYCSP_16650.
7) 5-Carboxyamino-1-(5-phospho-D-ribosyl)imidazole <=> 1-(5-Phospho-D-ribosyl)-5-amino-4-imidazolecarboxylate (R07405, EC 5.4.99.18). Catalysed by 5-(carboxyamino)imidazole ribonucleotide mutase: MYCSP_16645.
8) 1-(5-Phospho-D-ribosyl)-5-amino-4-imidazolecarboxylate <=> 1-(5'-Phosphoribosyl)-5-amino-4-(N-succinocarboxamide)-imidazole. ATP + 1-(5-Phospho-D-ribosyl)-5-amino-4-imidazolecarboxylate + L-Aspartate <=> ADP + Orthophosphate + 1-(5'-Phosphoribosyl)-5-amino-4-(N-succinocarboxamide)-imidazole (R04591, EC 6.3.2.6). Catalysed by phosphoribosylaminoimidazole-succinocarboxamide synthase: MYCSP_03000.
9) 1-(5'-Phosphoribosyl)-5-amino-4-(N-succinocarboxamide)-imidazole <=> 1-(5'-Phosphoribosyl)-5-amino-4-imidazolecarboxamide. 1-(5'-Phosphoribosyl)-5-amino-4-(N-succinocarboxamide)-imidazole <=> Fumarate + 1-(5'-Phosphoribosyl)-5-amino-4-imidazolecarboxamide (R04559, EC 4.3.2.2). Catalysed by adenylosuccinate lyase: MYCSP_02985.
10) 1-(5'-Phosphoribosyl)-5-amino-4-imidazolecarboxamide <=> 1-(5'-Phosphoribosyl)-5-formamido-4-imidazolecarboxamide. 10-Formyltetrahydrofolate + 1-(5'-Phosphoribosyl)-5-amino-4-imidazolecarboxamide <=> Tetrahydrofolate + 1-(5'-Phosphoribosyl)-5-formamido-4-imidazolecarboxamide (R04560, EC 2.1.2.3). Catalysed by phosphoribosylaminoimidazolecarboxamide formyltransferase / IMP cyclohydrolase: purH (MYCSP_04615).
11) 1-(5'-Phosphoribosyl)-5-formamido-4-imidazolecarboxamide <=> IMP. IMP + H2O <=> 1-(5'-Phosphoribosyl)-5-formamido-4-imidazolecarboxamide (R01127, EC 3.5.4.10). Catalysed by phosphoribosylaminoimidazolecarboxamide formyltransferase / IMP cyclohydrolase: purH.

## Pentose phosphate pathway (Pentose phosphate cycle) (module M00004, complete in this genome)
1) beta-D-Glucose 6-phosphate <=> D-Glucono-1,5-lactone 6-phosphate. beta-D-Glucose 6-phosphate + NADP+ <=> D-Glucono-1,5-lactone 6-phosphate + NADPH + H+ (R02736, EC 1.1.1.363, 1.1.1.49). Catalysed by glucose-6-phosphate 1-dehydrogenase: MYCSP_12310. Alternatively: beta-D-Glucose 6-phosphate + NAD+ <=> D-Glucono-1,5-lactone 6-phosphate + NADH + H+ (R10907, EC 1.1.1.363). Catalysed by glucose-6-phosphate 1-dehydrogenase: MYCSP_12310.
2) D-Glucono-1,5-lactone 6-phosphate <=> 6-Phospho-D-gluconate. D-Glucono-1,5-lactone 6-phosphate + H2O <=> 6-Phospho-D-gluconate (R02035, EC 3.1.1.31). Catalysed by 6-phosphogluconolactonase: MYCSP_12320.
3) 6-Phospho-D-gluconate <=> D-Ribulose 5-phosphate. 6-Phospho-D-gluconate + NADP+ <=> D-Ribulose 5-phosphate + CO2 + NADPH + H+ (R01528, EC 1.1.1.44). Catalysed by 6-phosphogluconate dehydrogenase: MYCSP_00015, MYCSP_10915. Alternatively: 6-Phospho-D-gluconate + NAD+ <=> D-Ribulose 5-phosphate + CO2 + NADH + H+ (R10221, EC 1.1.1.343). Catalysed by 6-phosphogluconate dehydrogenase: MYCSP_00015, MYCSP_10915.
4) D-Ribulose 5-phosphate <=> D-Xylulose 5-phosphate (R01529, EC 5.1.3.1). Catalysed by ribulose-phosphate 3-epimerase: MYCSP_12515.
5) From the product of step 3: D-Ribulose 5-phosphate <=> D-Ribose 5-phosphate. D-Ribose 5-phosphate <=> D-Ribulose 5-phosphate (R01056, EC 5.3.1.6). Catalysed by ribose 5-phosphate isomerase B: MYCSP_07100.
6) D-Ribose 5-phosphate + D-Xylulose 5-phosphate <=> Sedoheptulose 7-phosphate + D-Glyceraldehyde 3-phosphate. Sedoheptulose 7-phosphate + D-Glyceraldehyde 3-phosphate <=> D-Ribose 5-phosphate + D-Xylulose 5-phosphate (R01641, EC 2.2.1.1). Catalysed by transketolase: MYCSP_12300.
7) Sedoheptulose 7-phosphate + D-Glyceraldehyde 3-phosphate <=> D-Erythrose 4-phosphate + D-Fructose 6-phosphate (R08575, EC 2.2.1.2). Catalysed by transaldolase: MYCSP_12305.
8) D-Erythrose 4-phosphate + D-Xylulose 5-phosphate <=> D-Fructose 6-phosphate + D-Glyceraldehyde 3-phosphate. D-Fructose 6-phosphate + D-Glyceraldehyde 3-phosphate <=> D-Erythrose 4-phosphate + D-Xylulose 5-phosphate (R01067, EC 2.2.1.1). Catalysed by transketolase: MYCSP_12300.
9) D-Fructose 6-phosphate <=> alpha-D-Glucose 6-phosphate. alpha-D-Glucose 6-phosphate <=> D-Fructose 6-phosphate (R13199, EC 5.3.1.9). Catalysed by glucose-6-phosphate isomerase: MYCSP_04545.
10) alpha-D-Glucose 6-phosphate <=> beta-D-Glucose 6-phosphate (R02739, EC 5.3.1.9). Catalysed by glucose-6-phosphate isomerase: MYCSP_04545.

## Valine/isoleucine biosynthesis, pyruvate => valine / 2-oxobutanoate => isoleucine (module M00019, complete in this genome)
1) Pyruvate <=> (S)-2-Acetolactate. (S)-2-Acetolactate + CO2 <=> 2 Pyruvate (R00226, EC 2.2.1.6). Catalysed by acetolactate synthase I/II/III large subunit: MYCSP_09275, MYCSP_15150; acetolactate synthase I/III small subunit: MYCSP_15145.
2) (S)-2-Acetolactate <=> 3-Hydroxy-3-methyl-2-oxobutanoic acid (R05071, EC 1.1.1.86). Catalysed by ketol-acid reductoisomerase: MYCSP_15140.
3) 3-Hydroxy-3-methyl-2-oxobutanoic acid => (R)-2,3-Dihydroxy-3-methylbutanoate. (R)-2,3-Dihydroxy-3-methylbutanoate + NADP+ <=> 3-Hydroxy-3-methyl-2-oxobutanoic acid + NADPH + H+ (R04440, EC 1.1.1.86). Catalysed by ketol-acid reductoisomerase: MYCSP_15140.
* Alternative to steps 2-3: (S)-2-Acetolactate => (R)-2,3-Dihydroxy-3-methylbutanoate. (R)-2,3-Dihydroxy-3-methylbutanoate + NADP+ <=> (S)-2-Acetolactate + NADPH + H+ (R04439, EC 1.1.1.86). Catalysed by ketol-acid reductoisomerase: MYCSP_15140.
4) (R)-2,3-Dihydroxy-3-methylbutanoate <=> 3-Methyl-2-oxobutanoic acid. (R)-2,3-Dihydroxy-3-methylbutanoate <=> 3-Methyl-2-oxobutanoic acid + H2O (R04441, EC 4.2.1.9). Catalysed by dihydroxy-acid dehydratase: MYCSP_21165.
5) 3-Methyl-2-oxobutanoic acid <=> L-Valine. L-Valine + 2-Oxoglutarate <=> 3-Methyl-2-oxobutanoic acid + L-Glutamate (R01214, EC 2.6.1.42). Catalysed by branched-chain amino acid aminotransferase: MYCSP_08510.
6) New starting compound: 2-Oxobutanoate <=> (S)-2-Aceto-2-hydroxybutanoate. Pyruvate + 2-Oxobutanoate <=> (S)-2-Aceto-2-hydroxybutanoate + CO2 (R08648, EC 2.2.1.6). Catalysed by acetolactate synthase I/II/III large subunit: MYCSP_09275, MYCSP_15150; acetolactate synthase I/III small subunit: MYCSP_15145.
7) (S)-2-Aceto-2-hydroxybutanoate <=> (R)-3-Hydroxy-3-methyl-2-oxopentanoate (R05069, EC 1.1.1.86). Catalysed by ketol-acid reductoisomerase: MYCSP_15140.
8) (R)-3-Hydroxy-3-methyl-2-oxopentanoate => (R)-2,3-Dihydroxy-3-methylpentanoate. (R)-2,3-Dihydroxy-3-methylpentanoate + NADP+ <=> (R)-3-Hydroxy-3-methyl-2-oxopentanoate + NADPH + H+ (R05068, EC 1.1.1.86). Catalysed by ketol-acid reductoisomerase: MYCSP_15140.
9) (R)-2,3-Dihydroxy-3-methylpentanoate <=> (S)-3-Methyl-2-oxopentanoic acid. (R)-2,3-Dihydroxy-3-methylpentanoate <=> (S)-3-Methyl-2-oxopentanoic acid + H2O (R05070, EC 4.2.1.9). Catalysed by dihydroxy-acid dehydratase: MYCSP_21165.
10) (S)-3-Methyl-2-oxopentanoic acid <=> L-Isoleucine. L-Isoleucine + 2-Oxoglutarate <=> (S)-3-Methyl-2-oxopentanoic acid + L-Glutamate (R02199, EC 2.6.1.42). Catalysed by branched-chain amino acid aminotransferase: MYCSP_08510.

## Histidine biosynthesis, PRPP => histidine (module M00026, complete in this genome)
1) 5-Phospho-alpha-D-ribose 1-diphosphate <=> 1-(5-Phospho-D-ribosyl)-ATP. 1-(5-Phospho-D-ribosyl)-ATP + Diphosphate <=> ATP + 5-Phospho-alpha-D-ribose 1-diphosphate (R01071, EC 2.4.2.17). Catalysed by ATP phosphoribosyltransferase: MYCSP_09105.
2) 1-(5-Phospho-D-ribosyl)-ATP <=> Phosphoribosyl-AMP. 1-(5-Phospho-D-ribosyl)-ATP + H2O <=> Phosphoribosyl-AMP + Diphosphate (R04035, EC 3.6.1.31). Catalysed by phosphoribosyl-ATP pyrophosphohydrolase: hisE (MYCSP_09100).
3) Phosphoribosyl-AMP <=> 5-(5-Phospho-D-ribosylaminoformimino)-1-(5-phosphoribosyl)-imidazole-4-carboxamide. Phosphoribosyl-AMP + H2O <=> 5-(5-Phospho-D-ribosylaminoformimino)-1-(5-phosphoribosyl)-imidazole-4-carboxamide (R04037, EC 3.5.4.19). Catalysed by phosphoribosyl-AMP cyclohydrolase: MYCSP_11795.
4) 5-(5-Phospho-D-ribosylaminoformimino)-1-(5-phosphoribosyl)-imidazole-4-carboxamide <=> N-(5'-Phospho-D-1'-ribulosylformimino)-5-amino-1-(5''-phospho-D-ribosyl)-4-imidazolecarboxamide (R04640, EC 5.3.1.16). Catalysed by phosphoribosyl isomerase A: MYCSP_11810.
5) N-(5'-Phospho-D-1'-ribulosylformimino)-5-amino-1-(5''-phospho-D-ribosyl)-4-imidazolecarboxamide <=> D-erythro-1-(Imidazol-4-yl)glycerol 3-phosphate. N-(5'-Phospho-D-1'-ribulosylformimino)-5-amino-1-(5''-phospho-D-ribosyl)-4-imidazolecarboxamide + L-Glutamine <=> D-erythro-1-(Imidazol-4-yl)glycerol 3-phosphate + 1-(5'-Phosphoribosyl)-5-amino-4-imidazolecarboxamide + L-Glutamate (R04558, EC 4.3.2.10). Catalysed by imidazole glycerol-phosphate synthase subunit HisF: MYCSP_11800; imidazole glycerol-phosphate synthase subunit HisH: MYCSP_11815.
6) D-erythro-1-(Imidazol-4-yl)glycerol 3-phosphate <=> 3-(Imidazol-4-yl)-2-oxopropyl phosphate. D-erythro-1-(Imidazol-4-yl)glycerol 3-phosphate <=> 3-(Imidazol-4-yl)-2-oxopropyl phosphate + H2O (R03457, EC 4.2.1.19). Catalysed by imidazoleglycerol-phosphate dehydratase: MYCSP_11820.
7) 3-(Imidazol-4-yl)-2-oxopropyl phosphate <=> L-Histidinol phosphate. L-Histidinol phosphate + 2-Oxoglutarate <=> 3-(Imidazol-4-yl)-2-oxopropyl phosphate + L-Glutamate (R03243, EC 2.6.1.9). Catalysed by histidinol-phosphate aminotransferase: MYCSP_01005, MYCSP_08245, MYCSP_09290, MYCSP_11825.
8) L-Histidinol phosphate <=> L-Histidinol. L-Histidinol phosphate + H2O <=> L-Histidinol + Orthophosphate (R03013, EC 3.1.3.15). Catalysed by histidinol-phosphatase: MYCSP_16125.
9) L-Histidinol <=> L-Histidinal. L-Histidinol + NAD+ <=> L-Histidinal + NADH + H+ (R03012, EC 1.1.1.23). Catalysed by histidinol dehydrogenase: MYCSP_11830.
10) L-Histidinal <=> L-Histidine. L-Histidinal + H2O + NAD+ <=> L-Histidine + NADH + H+ (R01163, EC 1.1.1.23). Catalysed by histidinol dehydrogenase: MYCSP_11830.

## Glycolysis (Embden-Meyerhof pathway), glucose => pyruvate (module M00001, complete in this genome)
1) alpha-D-Glucose <=> alpha-D-Glucose 6-phosphate. Polyphosphate + alpha-D-Glucose <=> Polyphosphate + alpha-D-Glucose 6-phosphate (R02189, EC 2.7.1.63). Catalysed by polyphosphate glucokinase: MYCSP_13585.
2) alpha-D-Glucose 6-phosphate <=> D-Fructose 6-phosphate. Reaction R13199 (MYCSP_04545), as in step 9 of module M00004.
3) D-Fructose 6-phosphate <=> D-Fructose 1,6-bisphosphate. ATP + D-Fructose 6-phosphate <=> ADP + D-Fructose 1,6-bisphosphate (R00756, EC 2.7.1.11). Catalysed by ATP-dependent phosphofructokinase / diphosphate-dependent phosphofructokinase: MYCSP_15215.
4) D-Fructose 1,6-bisphosphate <=> Glycerone phosphate + D-Glyceraldehyde 3-phosphate (R01068, EC 4.1.2.13). Catalysed by fructose-bisphosphate aldolase, class II: MYCSP_19995.
5) Glycerone phosphate <=> D-Glyceraldehyde 3-phosphate. D-Glyceraldehyde 3-phosphate <=> Glycerone phosphate (R01015, EC 5.3.1.1). Catalysed by triosephosphate isomerase (TIM): MYCSP_12355.
6) D-Glyceraldehyde 3-phosphate <=> 3-Phospho-D-glyceroyl phosphate. D-Glyceraldehyde 3-phosphate + Orthophosphate + NAD+ <=> 3-Phospho-D-glyceroyl phosphate + NADH + H+ (R01061, EC 1.2.1.12). Catalysed by glyceraldehyde 3-phosphate dehydrogenase (phosphorylating): MYCSP_12365.
7) 3-Phospho-D-glyceroyl phosphate <=> 3-Phospho-D-glycerate. ATP + 3-Phospho-D-glycerate <=> ADP + 3-Phospho-D-glyceroyl phosphate (R01512, EC 2.7.2.3). Catalysed by phosphoglycerate kinase: pgk (MYCSP_12360).
8) 3-Phospho-D-glycerate <=> 2-Phospho-D-glycerate. 2-Phospho-D-glycerate <=> 3-Phospho-D-glycerate (R01518, EC 5.4.2.11). Catalysed by 2,3-bisphosphoglycerate-dependent phosphoglycerate mutase: gpmA (MYCSP_18810).
9) 2-Phospho-D-glycerate <=> Phosphoenolpyruvate. 2-Phospho-D-glycerate <=> Phosphoenolpyruvate + H2O (R00658, EC 4.2.1.11). Catalysed by enolase 1/2/3: MYCSP_01345, MYCSP_05075.
10) Phosphoenolpyruvate <=> Pyruvate. ATP + Pyruvate <=> ADP + Phosphoenolpyruvate (R00200, EC 2.7.1.40). Catalysed by pyruvate kinase: MYCSP_11725.

## Lysine biosynthesis, succinyl-DAP pathway, aspartate => lysine (module M00016, complete in this genome)
1) L-Aspartate <=> 4-Phospho-L-aspartate. ATP + L-Aspartate <=> ADP + 4-Phospho-L-aspartate (R00480, EC 2.7.2.4). Catalysed by aspartate kinase: MYCSP_01485.
2) 4-Phospho-L-aspartate <=> L-Aspartate 4-semialdehyde. L-Aspartate 4-semialdehyde + Orthophosphate + NADP+ <=> 4-Phospho-L-aspartate + NADPH + H+ (R02291, EC 1.2.1.11). Catalysed by aspartate-semialdehyde dehydrogenase: MYCSP_01490.
3) L-Aspartate 4-semialdehyde <=> (2S,4S)-4-Hydroxy-2,3,4,5-tetrahydrodipicolinate. L-Aspartate 4-semialdehyde + Pyruvate <=> (2S,4S)-4-Hydroxy-2,3,4,5-tetrahydrodipicolinate + H2O (R10147, EC 4.3.3.7). Catalysed by 4-hydroxy-tetrahydrodipicolinate synthase: MYCSP_04530, MYCSP_13965.
4) (2S,4S)-4-Hydroxy-2,3,4,5-tetrahydrodipicolinate <=> 2,3,4,5-Tetrahydrodipicolinate. 2,3,4,5-Tetrahydrodipicolinate + NAD+ + H2O <=> (2S,4S)-4-Hydroxy-2,3,4,5-tetrahydrodipicolinate + NADH + H+ (R04198, EC 1.17.1.8). Catalysed by 4-hydroxy-tetrahydrodipicolinate reductase: MYCSP_03185, MYCSP_14045. Alternatively: 2,3,4,5-Tetrahydrodipicolinate + NADP+ + H2O <=> (2S,4S)-4-Hydroxy-2,3,4,5-tetrahydrodipicolinate + NADPH + H+ (R04199, EC 1.17.1.8). Catalysed by 4-hydroxy-tetrahydrodipicolinate reductase: MYCSP_03185, MYCSP_14045.
5) 2,3,4,5-Tetrahydrodipicolinate <=> N-Succinyl-2-L-amino-6-oxoheptanedioate. Succinyl-CoA + 2,3,4,5-Tetrahydrodipicolinate + H2O <=> CoA + N-Succinyl-2-L-amino-6-oxoheptanedioate (R04365, EC 2.3.1.117). Catalysed by 2,3,4,5-tetrahydropyridine-2,6-dicarboxylate N-succinyltransferase: MYCSP_05890.
6) N-Succinyl-2-L-amino-6-oxoheptanedioate <=> N-Succinyl-LL-2,6-diaminoheptanedioate. N-Succinyl-LL-2,6-diaminoheptanedioate + 2-Oxoglutarate <=> N-Succinyl-2-L-amino-6-oxoheptanedioate + L-Glutamate (R04475, EC 2.6.1.17). Catalysed by acetylornithine/N-succinyldiaminopimelate aminotransferase: MYCSP_11255; N-succinyldiaminopimelate aminotransferase: MYCSP_03520.
7) N-Succinyl-LL-2,6-diaminoheptanedioate <=> LL-2,6-Diaminoheptanedioate. N-Succinyl-LL-2,6-diaminoheptanedioate + H2O <=> Succinate + LL-2,6-Diaminoheptanedioate (R02734, EC 3.5.1.18). Catalysed by succinyl-diaminopimelate desuccinylase: MYCSP_05895.
8) LL-2,6-Diaminoheptanedioate <=> meso-2,6-Diaminoheptanedioate (R02735, EC 5.1.1.7). Catalysed by diaminopimelate epimerase: MYCSP_13755.
9) meso-2,6-Diaminoheptanedioate <=> L-Lysine. meso-2,6-Diaminoheptanedioate <=> L-Lysine + CO2 (R00451, EC 4.1.1.20). Catalysed by diaminopimelate decarboxylase: MYCSP_05030, MYCSP_06325.

## Cobalamin biosynthesis, cobyrinate a,c-diamide => cobalamin (module M00122, complete in this genome)
1) Cob(II)yrinate a,c diamide <=> Adenosyl cobyrinate a,c diamide. 2 ATP + 2 Cob(II)yrinate a,c diamide + [Reduced NADPH---hemoprotein reductase] <=> 2 Triphosphate + 2 Adenosyl cobyrinate a,c diamide + [Oxidized NADPH---hemoprotein reductase] (R12184, EC 2.5.1.17). Catalysed by cob(I)alamin adenosyltransferase: MYCSP_06445; cob(I)alamin adenosyltransferase: MYCSP_14360.
2) Adenosyl cobyrinate a,c diamide <=> Adenosyl cobyrinate hexaamide. Adenosyl cobyrinate a,c diamide + 4 L-Glutamine + 4 ATP + 4 H2O <=> Adenosyl cobyrinate hexaamide + 4 L-Glutamate + 4 Orthophosphate + 4 ADP (R05225, EC 6.3.5.10). Catalysed by adenosylcobyric acid synthase: MYCSP_14395.
3) Adenosyl cobyrinate hexaamide <=> Adenosyl cobinamide. ATP + Adenosyl cobyrinate hexaamide + (R)-1-Aminopropan-2-ol <=> ADP + Orthophosphate + Adenosyl cobinamide (R07302, EC 6.3.1.10). Catalysed by adenosylcobinamide-phosphate synthase: MYCSP_08225.
4) Adenosyl cobinamide <=> Adenosyl cobinamide phosphate. Adenosyl cobinamide + ATP <=> Adenosyl cobinamide phosphate + ADP (R05221, EC 2.7.1.156). Catalysed by adenosylcobinamide kinase / adenosylcobinamide-phosphate guanylyltransferase: MYCSP_08530. Alternatively: Adenosyl cobinamide + GTP <=> Adenosyl cobinamide phosphate + GDP (R06558, EC 2.7.1.156). Catalysed by adenosylcobinamide kinase / adenosylcobinamide-phosphate guanylyltransferase: MYCSP_08530.
* Alternative to steps 3-4: Adenosyl cobyrinate hexaamide <=> Adenosyl cobinamide phosphate. Adenosyl cobyrinate hexaamide + D-1-Aminopropan-2-ol O-phosphate + ATP <=> Adenosyl cobinamide phosphate + ADP + Orthophosphate (R06529, EC 6.3.1.10). Catalysed by adenosylcobinamide-phosphate synthase: MYCSP_08225.
5) Adenosyl cobinamide phosphate <=> Adenosine-GDP-cobinamide. Adenosyl cobinamide phosphate + GTP <=> Adenosine-GDP-cobinamide + Diphosphate (R05222, EC 2.7.7.62). Catalysed by adenosylcobinamide kinase / adenosylcobinamide-phosphate guanylyltransferase: MYCSP_08530.
6) New starting compound: Dimethylbenzimidazole <=> N1-(5-Phospho-alpha-D-ribosyl)-5,6-dimethylbenzimidazole. Nicotinate D-ribonucleotide + Dimethylbenzimidazole <=> Nicotinate + N1-(5-Phospho-alpha-D-ribosyl)-5,6-dimethylbenzimidazole + H+ (R04148, EC 2.4.2.21). Catalysed by nicotinate-nucleotide--dimethylbenzimidazole phosphoribosyltransferase: MYCSP_08525.
7) N1-(5-Phospho-alpha-D-ribosyl)-5,6-dimethylbenzimidazole <=> alpha-Ribazole. N1-(5-Phospho-alpha-D-ribosyl)-5,6-dimethylbenzimidazole + H2O <=> alpha-Ribazole + Orthophosphate (R04594, EC 3.1.3.73). Catalysed by ribonuclease H / adenosylcobalamin/alpha-ribazole phosphatase: MYCSP_08260.
8) Adenosine-GDP-cobinamide + alpha-Ribazole <=> Cobamide coenzyme. Cobamide coenzyme + GMP <=> Adenosine-GDP-cobinamide + alpha-Ribazole (R05223, EC 2.7.8.26). Catalysed by adenosylcobinamide-GDP ribazoletransferase: MYCSP_08520.

## Gluconeogenesis, oxaloacetate => fructose-6P (module M00003, complete in this genome)
1) Oxaloacetate <=> Phosphoenolpyruvate. GTP + Oxaloacetate <=> GDP + Phosphoenolpyruvate + CO2 (R00431, EC 4.1.1.32). Catalysed by phosphoenolpyruvate carboxykinase (GTP): MYCSP_10095, MYCSP_20935. Alternatively: ITP + Oxaloacetate <=> IDP + Phosphoenolpyruvate + CO2 (R00726, EC 4.1.1.32). Catalysed by phosphoenolpyruvate carboxykinase (GTP): MYCSP_10095, MYCSP_20935.
2) Phosphoenolpyruvate <=> 2-Phospho-D-glycerate. Reaction R00658 (MYCSP_01345, MYCSP_05075), as in step 9 of module M00001.
3) 2-Phospho-D-glycerate <=> 3-Phospho-D-glycerate. Reaction R01518 (gpmA), as in step 8 of module M00001.
4) 3-Phospho-D-glycerate <=> 3-Phospho-D-glyceroyl phosphate. Reaction R01512 (pgk), as in step 7 of module M00001.
5) 3-Phospho-D-glyceroyl phosphate <=> D-Glyceraldehyde 3-phosphate. Reaction R01061 (MYCSP_12365), as in step 6 of module M00001.
6) D-Glyceraldehyde 3-phosphate <=> Glycerone phosphate. Reaction R01015 (MYCSP_12355), as in step 5 of module M00001.
7) Glycerone phosphate + D-Glyceraldehyde 3-phosphate <=> D-Fructose 1,6-bisphosphate. Reaction R01068 (MYCSP_19995), as in step 4 of module M00001.
8) D-Fructose 1,6-bisphosphate <=> D-Fructose 6-phosphate. D-Fructose 1,6-bisphosphate + H2O <=> D-Fructose 6-phosphate + Orthophosphate (R00762, EC 3.1.3.11). Catalysed by fructose-1,6-bisphosphatase II: MYCSP_05480.

## C5 isoprenoid biosynthesis, non-mevalonate pathway (module M00096, complete in this genome)
1) D-Glyceraldehyde 3-phosphate + Pyruvate <=> 1-Deoxy-D-xylulose 5-phosphate. Pyruvate + D-Glyceraldehyde 3-phosphate <=> 1-Deoxy-D-xylulose 5-phosphate + CO2 (R05636, EC 2.2.1.7). Catalysed by 1-deoxy-D-xylulose-5-phosphate synthase: MYCSP_13495.
2) 1-Deoxy-D-xylulose 5-phosphate <=> 2-C-Methyl-D-erythritol 4-phosphate. 2-C-Methyl-D-erythritol 4-phosphate + NADP+ <=> 1-Deoxy-D-xylulose 5-phosphate + NADPH + H+ (R05688, EC 1.1.1.267). Catalysed by 1-deoxy-D-xylulose-5-phosphate reductoisomerase: MYCSP_14435.
3) 2-C-Methyl-D-erythritol 4-phosphate <=> 4-(Cytidine 5'-diphospho)-2-C-methyl-D-erythritol. 2-C-Methyl-D-erythritol 4-phosphate + CTP <=> 4-(Cytidine 5'-diphospho)-2-C-methyl-D-erythritol + Diphosphate (R05633, EC 2.7.7.60). Catalysed by 2-C-methyl-D-erythritol 4-phosphate cytidylyltransferase: MYCSP_02420.
4) 4-(Cytidine 5'-diphospho)-2-C-methyl-D-erythritol <=> 2-Phospho-4-(cytidine 5'-diphospho)-2-C-methyl-D-erythritol. 4-(Cytidine 5'-diphospho)-2-C-methyl-D-erythritol + ATP <=> 2-Phospho-4-(cytidine 5'-diphospho)-2-C-methyl-D-erythritol + ADP (R05634, EC 2.7.1.148). Catalysed by 4-diphosphocytidyl-2-C-methyl-D-erythritol kinase: MYCSP_04920.
5) 2-Phospho-4-(cytidine 5'-diphospho)-2-C-methyl-D-erythritol <=> 2-C-Methyl-D-erythritol 2,4-cyclodiphosphate. 2-Phospho-4-(cytidine 5'-diphospho)-2-C-methyl-D-erythritol <=> 2-C-Methyl-D-erythritol 2,4-cyclodiphosphate + CMP (R05637, EC 4.6.1.12). Catalysed by 2-C-methyl-D-erythritol 2,4-cyclodiphosphate synthase: MYCSP_02425.
6) 2-C-Methyl-D-erythritol 2,4-cyclodiphosphate <=> 1-Hydroxy-2-methyl-2-butenyl 4-diphosphate. 2-C-Methyl-D-erythritol 2,4-cyclodiphosphate + 2 Reduced ferredoxin <=> 1-Hydroxy-2-methyl-2-butenyl 4-diphosphate + H2O + 2 Oxidized ferredoxin (R08689, EC 1.17.7.1). Catalysed by (E)-4-hydroxy-3-methylbut-2-enyl-diphosphate synthase: MYCSP_14425. Alternatively: 1-Hydroxy-2-methyl-2-butenyl 4-diphosphate + H2O + Oxidized flavodoxin <=> 2-C-Methyl-D-erythritol 2,4-cyclodiphosphate + Reduced flavodoxin (R10859, EC 1.17.7.3). Catalysed by (E)-4-hydroxy-3-methylbut-2-enyl-diphosphate synthase: MYCSP_14425.
7) 1-Hydroxy-2-methyl-2-butenyl 4-diphosphate <=> Isopentenyl diphosphate. 1-Hydroxy-2-methyl-2-butenyl 4-diphosphate + 2 Reduced ferredoxin + 2 H+ <=> Isopentenyl diphosphate + 2 Oxidized ferredoxin + H2O (R05884, EC 1.17.7.4). Catalysed by 4-hydroxy-3-methylbut-2-en-1-yl diphosphate reductase: MYCSP_05510.
8) Isopentenyl diphosphate <=> Dimethylallyl diphosphate (R01123, EC 5.3.3.2). Catalysed by isopentenyl-diphosphate Delta-isomerase: MYCSP_14770.

## Type II polyketide backbone biosynthesis, acyl-CoA + malonyl-CoA => polyketide (module M00778, complete in this genome)
1) Malonyl-CoA <=> 3,5,7,9,11,13,15-Heptaoxo-hexadecanoyl-[acp]. 8 Malonyl-CoA + Acyl-carrier protein <=> 3,5,7,9,11,13,15-Heptaoxo-hexadecanoyl-[acp] + 8 CO2 + 8 CoA (R09258, EC 2.3.1.-). Catalysed by minimal PKS ketosynthase (KS/KS alpha): MYCSP_12700; minimal PKS chain-length factor (CLF/KS beta): MYCSP_12695; minimal PKS acyl carrier protein: MYCSP_12690.
2) 3,5,7,9,11,13,15-Heptaoxo-hexadecanoyl-[acp] <=> 7,9,12-Octaketide intermediate 1 (R09259). Catalysed by minimal PKS ketosynthase (KS/KS alpha): MYCSP_12700; minimal PKS chain-length factor (CLF/KS beta): MYCSP_12695; minimal PKS acyl carrier protein: MYCSP_12690.
3) 7,9,12-Octaketide intermediate 1 <=> 7,9,12-Octaketide intermediate 2. 7,9,12-Octaketide intermediate 1 + NADPH + H+ <=> 7,9,12-Octaketide intermediate 2 + NADP+ (R09262, EC 1.1.1.-). Catalysed by ketoreductase: MYCSP_12660.
4) 7,9,12-Octaketide intermediate 2 <=> 7,9,12-Octaketide intermediate 3. 7,9,12-Octaketide intermediate 2 <=> 7,9,12-Octaketide intermediate 3 + 2 H2O (R09265, EC 4.2.1.-). Catalysed by aromatase: MYCSP_12685.
5) 7,9,12-Octaketide intermediate 3 <=> Octaketide bicyclic intermediate. 7,9,12-Octaketide intermediate 3 <=> Octaketide bicyclic intermediate + H2O (R09305, EC 4.-.-.-). Catalysed by cyclase: MYCSP_12680.
6) From the substrate of step 1: Malonamoyl-[acyl-carrier protein] + Malonyl-CoA <=> 18-Carbamoyl-3,5,7,9,11,13,15,17-octaoxooctadecanoyl-[acp]. Malonamoyl-[acyl-carrier protein] + 8 Malonyl-CoA <=> 18-Carbamoyl-3,5,7,9,11,13,15,17-octaoxooctadecanoyl-[acp] + 8 CO2 + 8 CoA (R11516, EC 2.3.1.260). Catalysed by minimal PKS ketosynthase (KS/KS alpha): MYCSP_12700; minimal PKS chain-length factor (CLF/KS beta): MYCSP_12695; minimal PKS acyl carrier protein: MYCSP_12690.
7) 18-Carbamoyl-3,5,7,9,11,13,15,17-octaoxooctadecanoyl-[acp] <=> C-9 Reduced nonaketamide. 18-Carbamoyl-3,5,7,9,11,13,15,17-octaoxooctadecanoyl-[acp] + NADPH + H+ <=> C-9 Reduced nonaketamide + NADP+ (R06642, EC 1.1.1.-). Catalysed by ketoreductase: MYCSP_12660.
8) C-9 Reduced nonaketamide <=> Nonaketamide monocyclic intermediate. Reaction R09187. No gene is listed for this step.
9) Nonaketamide monocyclic intermediate <=> Nonaketamide tricyclic intermediate. Reaction R09188. No gene is listed for this step.
10) From the substrate of step 6: Malonyl-CoA <=> 3,5,7,9,11,13,15,17,19-Nonaoxo-eicosanoyl-[acp]. 10 Malonyl-CoA + Acyl-carrier protein <=> 3,5,7,9,11,13,15,17,19-Nonaoxo-eicosanoyl-[acp] + 10 CO2 + 10 CoA (R06643, EC 2.3.1.235, 2.3.1.-). Catalysed by minimal PKS ketosynthase (KS/KS alpha): MYCSP_12700; minimal PKS chain-length factor (CLF/KS beta): MYCSP_12695; minimal PKS acyl carrier protein: MYCSP_12690.
11) 3,5,7,9,11,13,15,17,19-Nonaoxo-eicosanoyl-[acp] <=> 7,9,12-Decaketide intermediate 1. Reaction R09260. No gene is listed for this step.
12) 7,9,12-Decaketide intermediate 1 <=> 7,9,12-Decaketide intermediate 2. 7,9,12-Decaketide intermediate 1 + NADPH + H+ <=> 7,9,12-Decaketide intermediate 2 + NADP+ (R09263, EC 1.1.1.-). Catalysed by ketoreductase: MYCSP_12660.
13) 7,9,12-Decaketide intermediate 2 <=> 7,9,12-Decaketide intermediate 3. Reaction R09266. No gene is listed for this step.
14) 7,9,12-Decaketide intermediate 3 <=> Deoxynogalonate. Reaction R09325. No gene is listed for this step.
15) From the product of step 10: 3,5,7,9,11,13,15,17,19-Nonaoxo-eicosanoyl-[acp] <=> 7,12-Decaketide intermediate 1. Reaction R09268. No gene is listed for this step.
16) 7,12-Decaketide intermediate 1 <=> Decaketide tricyclic intermediate. Reaction R09350. No gene is listed for this step.
17) From the product of step 10: 3,5,7,9,11,13,15,17,19-Nonaoxo-eicosanoyl-[acp] <=> 9,14-Decaketide intermediate 1. Reaction R09269. No gene is listed for this step.

## Heme biosynthesis, bacteria, glutamyl-tRNA => coproporphyrin III => heme (module M00926, complete in this genome)
1) L-Glutamyl-tRNA(Glu) <=> (S)-4-Amino-5-oxopentanoate. L-Glutamyl-tRNA(Glu) + NADPH + H+ <=> (S)-4-Amino-5-oxopentanoate + tRNA(Glu) + NADP+ (R04109, EC 1.2.1.70). Catalysed by glutamyl-tRNA reductase: MYCSP_18520.
2) (S)-4-Amino-5-oxopentanoate <=> 5-Aminolevulinate. 5-Aminolevulinate <=> (S)-4-Amino-5-oxopentanoate (R02272, EC 5.4.3.8). Catalysed by glutamate-1-semialdehyde 2,1-aminomutase: MYCSP_11675, MYCSP_18450.
3) 5-Aminolevulinate <=> Porphobilinogen. 2 5-Aminolevulinate <=> Porphobilinogen + 2 H2O (R00036, EC 4.2.1.24). Catalysed by porphobilinogen synthase: MYCSP_18505.
4) Porphobilinogen <=> Hydroxymethylbilane. 4 Porphobilinogen + H2O <=> Hydroxymethylbilane + 4 Ammonia (R00084, EC 2.5.1.61). Catalysed by hydroxymethylbilane synthase: MYCSP_18515.
5) Hydroxymethylbilane <=> Uroporphyrinogen III. Hydroxymethylbilane <=> Uroporphyrinogen III + H2O (R03165, EC 4.2.1.75). Catalysed by uroporphyrinogen-III synthase: MYCSP_16285; uroporphyrinogen III methyltransferase / synthase: MYCSP_18510.
6) Uroporphyrinogen III <=> Coproporphyrinogen III. Uroporphyrinogen III <=> Coproporphyrinogen III + 4 CO2 (R03197, EC 4.1.1.37). Catalysed by uroporphyrinogen decarboxylase: MYCSP_13480.
7) Coproporphyrinogen III <=> Coproporphyrin III. Coproporphyrinogen III + 3 Oxygen <=> Coproporphyrin III + 3 Hydrogen peroxide (R04178, EC 1.3.3.15). Catalysed by protoporphyrinogen/coproporphyrinogen III oxidase: MYCSP_13475.
8) Coproporphyrin III <=> Fe-coproporphyrin III. Fe-coproporphyrin III + 2 H+ <=> Coproporphyrin III + Fe2+ (R11329, EC 4.99.1.9). Catalysed by protoporphyrin/coproporphyrin ferrochelatase: MYCSP_12105.
9) Fe-coproporphyrin III <=> Heme. Fe-coproporphyrin III + 2 Hydrogen peroxide <=> Heme + 2 CO2 + 4 H2O (R11522, EC 1.3.98.5). Catalysed by hydrogen peroxide-dependent heme synthase: MYCSP_13470.

## Deoxyribonucleotide biosynthesis, ADP/GDP/CDP/UDP => dATP/dGTP/dCTP/dUTP (module M00053, complete in this genome)
1) ADP <=> dADP. dADP + Thioredoxin disulfide + H2O <=> Thioredoxin + ADP (R02017, EC 1.17.4.1). Catalysed by ribonucleoside-diphosphate reductase alpha chain: MYCSP_15660; ribonucleoside-diphosphate reductase beta chain: MYCSP_15605.
2) dADP <=> dATP. ATP + dADP <=> ADP + dATP (R01137, EC 2.7.4.6). Catalysed by nucleoside-diphosphate kinase: MYCSP_07265.
3) New starting compound: GDP <=> dGDP. dGDP + Thioredoxin disulfide + H2O <=> GDP + Thioredoxin (R02019, EC 1.17.4.1). Catalysed by ribonucleoside-diphosphate reductase alpha chain: MYCSP_15660; ribonucleoside-diphosphate reductase beta chain: MYCSP_15605.
4) dGDP <=> dGTP. ATP + dGDP <=> ADP + dGTP (R01857, EC 2.7.4.6). Catalysed by nucleoside-diphosphate kinase: MYCSP_07265.
5) New starting compound: CDP <=> dCDP. dCDP + Thioredoxin disulfide + H2O <=> Thioredoxin + CDP (R02024, EC 1.17.4.1). Catalysed by ribonucleoside-diphosphate reductase alpha chain: MYCSP_15660; ribonucleoside-diphosphate reductase beta chain: MYCSP_15605.
6) dCDP <=> dCTP. ATP + dCDP <=> ADP + dCTP (R02326, EC 2.7.4.6). Catalysed by nucleoside-diphosphate kinase: MYCSP_07265.
7) New starting compound: UDP <=> dUDP. dUDP + Thioredoxin disulfide + H2O <=> Thioredoxin + UDP (R02018, EC 1.17.4.1). Catalysed by ribonucleoside-diphosphate reductase alpha chain: MYCSP_15660; ribonucleoside-diphosphate reductase beta chain: MYCSP_15605.
